One subsystem of Fischerella-sp-NIES-3754 (paromita98/RECONSTRUCTION-OF-GENOME-SCALE-METABOLIC-MODEL), a genome-scale metabolic model of an organism or community that the file does not name: 13 reactions and 9 genes.

- ATP + NAD => H+ + ADP + NADP in the cytosol. ATP:NAD+ 2'-phosphotransferase (EC 2.7.1.23), encoded by NZ_AP017305_1_3433114_3432194 or NZ_AP017305_1_5276812_5275898.
- H2O + Glycerone-phosphate => Phosphate + Glycerone in the cytosol. Glycerone phosphate phosphohydrolase (alkaline optimum) (EC 3.1.3.1), encoded by NZ_AP017305_1_1023098_1022202 or NZ_AP017305_1_4621625_4623148 or NZ_AP017305_1_5459345_5458533 or NZ_AP017305_1_5693575_5691746.
- H2O + Thiamine phosphate => Phosphate + Thiamin in the cytosol. thiamin monophosphate phosphohydrolase (EC 3.1.3.1), encoded by NZ_AP017305_1_1023098_1022202 or NZ_AP017305_1_4621625_4623148 or NZ_AP017305_1_5459345_5458533 or NZ_AP017305_1_5693575_5691746.
- H2O + 4-Nitrophenyl phosphate => Phosphate + PNP in the cytosol. 4-Nitrophenyl phosphate phosphohydrolase (EC 3.1.3.1), encoded by NZ_AP017305_1_1023098_1022202 or NZ_AP017305_1_4621625_4623148 or NZ_AP017305_1_5459345_5458533 or NZ_AP017305_1_5693575_5691746.
- 3 H2O + 7,8-Dihydroneopterin 3'-triphosphate => 3 Phosphate + 2 H+ + Dihydroneopterin in the cytosol. 2-Amino-4-hydroxy-6-(erythro-1,2,3-trihydroxypropyl) dihydropteridine triphosphate phosphohydrolase (alkaline optimum) (EC 3.1.3.1), encoded by NZ_AP017305_1_1023098_1022202 or NZ_AP017305_1_4621625_4623148 or NZ_AP017305_1_5459345_5458533 or NZ_AP017305_1_5693575_5691746.
- NADH [cytosol] + NADP [cytosol] + 2 H+ [extracellular space] => 2 H+ [cytosol] + NAD [cytosol] + NADPH [cytosol]. NAD(P) transhydrogenase (periplasm) (EC 7.1.1.1, 1.6.1.5), encoded by (NZ_AP017305_1_1145166_1143829 or NZ_AP017305_1_1962264_1960876) and NZ_AP017305_1_1963864_1962281.
- NAD + GTP => H+ + NADP + GDP in the cytosol. NAD kinase (GTP) (EC 2.7.1.23), encoded by NZ_AP017305_1_3433114_3432194 or NZ_AP017305_1_5276812_5275898.
- NAD + dATP => H+ + NADP + dADP in the cytosol. NAD kinase (dATP) (EC 2.7.1.23), encoded by NZ_AP017305_1_3433114_3432194 or NZ_AP017305_1_5276812_5275898.
- NAD + dGTP => H+ + NADP + dGDP in the cytosol. NAD kinase (dGTP) (EC 2.7.1.23), encoded by NZ_AP017305_1_3433114_3432194 or NZ_AP017305_1_5276812_5275898.
- NAD + dCTP => H+ + NADP + dCDP in the cytosol. NAD kinase (dCTP) (EC 2.7.1.23), encoded by NZ_AP017305_1_3433114_3432194 or NZ_AP017305_1_5276812_5275898.
- NAD + TTP => H+ + NADP + dTDP in the cytosol. NAD kinase (dTTP) (EC 2.7.1.23), encoded by NZ_AP017305_1_3433114_3432194 or NZ_AP017305_1_5276812_5275898.
- H2O + ethylphosphate => Phosphate + Ethanol in the cytosol. alkaline phosphatase (EC 3.1.3.1), encoded by NZ_AP017305_1_1023098_1022202 or NZ_AP017305_1_4621625_4623148 or NZ_AP017305_1_5459345_5458533 or NZ_AP017305_1_5693575_5691746.
- NADH [cytosol] + NADP [cytosol] + H+ [extracellular space] => H+ [cytosol] + NAD [cytosol] + NADPH [cytosol]. TRANS-RXN0-277.cp (EC 7.1.1.1, 1.6.1.5), encoded by (NZ_AP017305_1_1145166_1143829 or NZ_AP017305_1_1962264_1960876) and NZ_AP017305_1_1963864_1962281.

Genes: NZ_AP017305_1_3433114_3432194, NZ_AP017305_1_5276812_5275898, NZ_AP017305_1_1023098_1022202, NZ_AP017305_1_4621625_4623148, NZ_AP017305_1_5459345_5458533, NZ_AP017305_1_5693575_5691746, NZ_AP017305_1_1145166_1143829, NZ_AP017305_1_1962264_1960876, NZ_AP017305_1_1963864_1962281

Subsystem: NAD phosphorylation and dephosphorylation